# Carbon metabolism - Cellulosimicrobium sp. TH-20
KEGG pathway cet01200
Organism: Cellulosimicrobium sp. TH-20 (Prokaryotes > Bacteria > Actinomycetota > Cellulosimicrobium)
Projected from a reference pathway through KEGG orthologs, so not all of it need apply to this organism.
Class: Pathway map

Carbon metabolism is the most basic aspect of life. This map presents an overall view of central carbon metabolism, where the number of carbons is shown for each compound denoted by a circle, excluding a cofactor (CoA, CoM, THF, or THMPT) that is replaced by an asterisk. The map contains carbon utilization pathways of glycolysis (map00010), pentose phosphate pathway (map00030), and citrate cycle (map00020), and six known carbon fixation pathways (map00710 and map00720) as well as some pathways of methane metabolism (map00680). The six carbon fixation pathways are: (1) reductive pentose phosphate cycle (Calvin cycle) in plants and cyanobacteria that perform oxygenic photosynthesis, (2) reductive citrate cycle in photosynthetic green sulfur bacteria and some chemolithoautotrophs, (3) 3-hydroxypropionate bi-cycle in photosynthetic green nonsulfur bacteria, two variants of 4-hydroxybutyrate pathways in Crenarchaeota called (4) hydroxypropionate-hydroxybutyrate cycle and (5) dicarboxylate-hydroxybutyrate cycle, and (6) reductive acetyl-CoA pathway in methanogenic bacteria.

[Pentose phosphate pathway (Pentose phosphate cycle) (module M00004, complete in this genome)]
(1) beta-D-Glucose 6-phosphate => D-Glucono-1,5-lactone 6-phosphate. beta-D-Glucose 6-phosphate + NADP+ <=> D-Glucono-1,5-lactone 6-phosphate + NADPH + H+ (R02736, EC 1.1.1.363, 1.1.1.49). Catalysed by glucose-6-phosphate 1-dehydrogenase: B8281_12600. Alternatively: beta-D-Glucose 6-phosphate + NAD+ <=> D-Glucono-1,5-lactone 6-phosphate + NADH + H+ (R10907, EC 1.1.1.363). Catalysed by glucose-6-phosphate 1-dehydrogenase: B8281_12600.
(2) D-Glucono-1,5-lactone 6-phosphate => 6-Phospho-D-gluconate. D-Glucono-1,5-lactone 6-phosphate + H2O <=> 6-Phospho-D-gluconate (R02035, EC 3.1.1.31). Catalysed by 6-phosphogluconolactonase: B8281_12590.
(3) 6-Phospho-D-gluconate => D-Ribulose 5-phosphate. 6-Phospho-D-gluconate + NADP+ <=> D-Ribulose 5-phosphate + CO2 + NADPH + H+ (R01528, EC 1.1.1.44). Catalysed by 6-phosphogluconate dehydrogenase: B8281_03835, B8281_13825. Alternatively: 6-Phospho-D-gluconate + NAD+ <=> D-Ribulose 5-phosphate + CO2 + NADH + H+ (R10221, EC 1.1.1.343). Catalysed by 6-phosphogluconate dehydrogenase: B8281_03835, B8281_13825.
(4) D-Ribulose 5-phosphate <=> D-Xylulose 5-phosphate (R01529, EC 5.1.3.1). Catalysed by ribulose-phosphate 3-epimerase: B8281_13300.
(5) From the product of step 3: D-Ribulose 5-phosphate <=> D-Ribose 5-phosphate. D-Ribose 5-phosphate <=> D-Ribulose 5-phosphate (R01056, EC 5.3.1.6). Catalysed by ribose 5-phosphate isomerase B: B8281_15345.
(6) D-Ribose 5-phosphate + D-Xylulose 5-phosphate <=> Sedoheptulose 7-phosphate + D-Glyceraldehyde 3-phosphate. Sedoheptulose 7-phosphate + D-Glyceraldehyde 3-phosphate <=> D-Ribose 5-phosphate + D-Xylulose 5-phosphate (R01641, EC 2.2.1.1). Catalysed by transketolase: B8281_12610.
(7) Sedoheptulose 7-phosphate + D-Glyceraldehyde 3-phosphate <=> D-Erythrose 4-phosphate + D-Fructose 6-phosphate (R08575, EC 2.2.1.2). Catalysed by transaldolase: B8281_12605.
(8) D-Erythrose 4-phosphate + D-Xylulose 5-phosphate <=> D-Fructose 6-phosphate + D-Glyceraldehyde 3-phosphate. D-Fructose 6-phosphate + D-Glyceraldehyde 3-phosphate <=> D-Erythrose 4-phosphate + D-Xylulose 5-phosphate (R01067, EC 2.2.1.1). Catalysed by transketolase: B8281_12610.
(9) D-Fructose 6-phosphate <=> alpha-D-Glucose 6-phosphate. alpha-D-Glucose 6-phosphate <=> D-Fructose 6-phosphate (R13199, EC 5.3.1.9). Catalysed by glucose-6-phosphate isomerase: B8281_06160.
(10) alpha-D-Glucose 6-phosphate <=> beta-D-Glucose 6-phosphate (R02739, EC 5.3.1.9). Catalysed by glucose-6-phosphate isomerase: B8281_06160.

[Glycolysis (Embden-Meyerhof pathway), glucose => pyruvate (module M00001, complete in this genome)]
(1) alpha-D-Glucose => alpha-D-Glucose 6-phosphate. ATP + alpha-D-Glucose <=> ADP + alpha-D-Glucose 6-phosphate (R01786, EC 2.7.1.2). Catalysed by glucokinase: B8281_03210, B8281_11415, B8281_15765. Alternatively: Polyphosphate + alpha-D-Glucose <=> Polyphosphate + alpha-D-Glucose 6-phosphate (R02189, EC 2.7.1.63). Catalysed by polyphosphate glucokinase: B8281_11115, B8281_17560.
(2) alpha-D-Glucose 6-phosphate <=> D-Fructose 6-phosphate. Reaction R13199 (B8281_06160), as in step 9 of module M00004.
(3) D-Fructose 6-phosphate => D-Fructose 1,6-bisphosphate. ATP + D-Fructose 6-phosphate <=> ADP + D-Fructose 1,6-bisphosphate (R00756, EC 2.7.1.11). Catalysed by ATP-dependent phosphofructokinase / diphosphate-dependent phosphofructokinase: B8281_12470.
(4) D-Fructose 1,6-bisphosphate <=> Glycerone phosphate + D-Glyceraldehyde 3-phosphate (R01068, EC 4.1.2.13). Catalysed by fructose-bisphosphate aldolase, class II: B8281_01130.
(5) Glycerone phosphate <=> D-Glyceraldehyde 3-phosphate. D-Glyceraldehyde 3-phosphate <=> Glycerone phosphate (R01015, EC 5.3.1.1). Catalysed by triosephosphate isomerase (TIM): B8281_12570.
(6) D-Glyceraldehyde 3-phosphate <=> 3-Phospho-D-glyceroyl phosphate. D-Glyceraldehyde 3-phosphate + Orthophosphate + NAD+ <=> 3-Phospho-D-glyceroyl phosphate + NADH + H+ (R01061, EC 1.2.1.12). Catalysed by glyceraldehyde 3-phosphate dehydrogenase (phosphorylating): B8281_12560.
(7) 3-Phospho-D-glyceroyl phosphate <=> 3-Phospho-D-glycerate. ATP + 3-Phospho-D-glycerate <=> ADP + 3-Phospho-D-glyceroyl phosphate (R01512, EC 2.7.2.3). Catalysed by phosphoglycerate kinase: B8281_12565.
(8) 3-Phospho-D-glycerate <=> 2-Phospho-D-glycerate. 2-Phospho-D-glycerate <=> 3-Phospho-D-glycerate (R01518, EC 5.4.2.11). Catalysed by 2,3-bisphosphoglycerate-dependent phosphoglycerate mutase: B8281_02780, B8281_07325; 2,3-bisphosphoglycerate-dependent phosphoglycerate mutase: B8281_05385, B8281_13185.
(9) 2-Phospho-D-glycerate <=> Phosphoenolpyruvate. 2-Phospho-D-glycerate <=> Phosphoenolpyruvate + H2O (R00658, EC 4.2.1.11). Catalysed by enolase 1/2/3: B8281_08250.
(10) Phosphoenolpyruvate => Pyruvate. ATP + Pyruvate <=> ADP + Phosphoenolpyruvate (R00200, EC 2.7.1.40). Catalysed by pyruvate kinase: B8281_12420.

[Citrate cycle (TCA cycle, Krebs cycle) (module M00009, complete in this genome)]
(1) Acetyl-CoA + Oxaloacetate <=> Citrate. Citrate + CoA <=> Acetyl-CoA + H2O + Oxaloacetate (R00351, EC 2.3.3.1, 2.3.3.5). Catalysed by citrate synthase: B8281_16340; 2-methylcitrate synthase: B8281_06835.
(2) Citrate => Isocitrate. Citrate <=> cis-Aconitate + H2O (R01325, EC 4.2.1.3). Catalysed by aconitate hydratase A / 2-methylisocitrate dehydratase: acnA (B8281_13915). Then: Isocitrate <=> cis-Aconitate + H2O (R01900, EC 4.2.1.3). Catalysed by aconitate hydratase A / 2-methylisocitrate dehydratase: acnA. Alternatively: Citrate <=> Isocitrate (R01324, EC 4.2.1.3). Catalysed by aconitate hydratase A / 2-methylisocitrate dehydratase: acnA.
(3) Isocitrate => 2-Oxoglutarate. Isocitrate + NADP+ <=> Oxalosuccinate + NADPH + H+ (R01899, EC 1.1.1.42). Catalysed by isocitrate dehydrogenase: B8281_17120. Then: Oxalosuccinate <=> 2-Oxoglutarate + CO2 (R00268, EC 1.1.1.42). Catalysed by isocitrate dehydrogenase: B8281_17120. Alternatively: Isocitrate + NADP+ <=> 2-Oxoglutarate + CO2 + NADPH + H+ (R00267, EC 1.1.1.42). Catalysed by isocitrate dehydrogenase: B8281_17120.
(4) 2-Oxoglutarate + Enzyme N6-(lipoyl)lysine => [Dihydrolipoyllysine-residue succinyltransferase] S-succinyldihydrolipoyllysine. 2-Oxoglutarate + Thiamin diphosphate <=> 3-Carboxy-1-hydroxypropyl-ThPP + CO2 (R00621, EC 1.2.4.2). Catalysed by multifunctional 2-oxoglutarate metabolism enzyme: B8281_09140. Then: 3-Carboxy-1-hydroxypropyl-ThPP + Enzyme N6-(lipoyl)lysine <=> [Dihydrolipoyllysine-residue succinyltransferase] S-succinyldihydrolipoyllysine + Thiamin diphosphate (R03316, EC 1.2.4.2). Catalysed by multifunctional 2-oxoglutarate metabolism enzyme: B8281_09140. Alternatively: 2-Oxoglutarate + Enzyme N6-(lipoyl)lysine <=> [Dihydrolipoyllysine-residue succinyltransferase] S-succinyldihydrolipoyllysine + CO2 (R01700, EC 1.2.4.2). Catalysed by multifunctional 2-oxoglutarate metabolism enzyme: B8281_09140.
(5) [Dihydrolipoyllysine-residue succinyltransferase] S-succinyldihydrolipoyllysine => Succinyl-CoA + Enzyme N6-(dihydrolipoyl)lysine. Succinyl-CoA + Enzyme N6-(dihydrolipoyl)lysine <=> CoA + [Dihydrolipoyllysine-residue succinyltransferase] S-succinyldihydrolipoyllysine (R02570, EC 2.3.1.61). Catalysed by multifunctional 2-oxoglutarate metabolism enzyme: B8281_09140.
(6) Enzyme N6-(dihydrolipoyl)lysine => Enzyme N6-(lipoyl)lysine. Enzyme N6-(dihydrolipoyl)lysine + NAD+ <=> Enzyme N6-(lipoyl)lysine + NADH + H+ (R07618, EC 1.8.1.4). Catalysed by dihydrolipoyl dehydrogenase: B8281_10160, B8281_11240.
(7) Succinyl-CoA <=> Succinate. ATP + Succinate + CoA <=> ADP + Orthophosphate + Succinyl-CoA (R00405, EC 6.2.1.5). Catalysed by succinyl-CoA synthetase alpha subunit: B8281_17175; succinyl-CoA synthetase beta subunit: B8281_17180.
(8) Succinate <=> Fumarate. Quinone + Succinate <=> Hydroquinone + Fumarate (R02164, EC 1.3.5.1). Catalysed by succinate dehydrogenase flavoprotein subunit: B8281_16250; succinate dehydrogenase iron-sulfur subunit: B8281_16255; succinate dehydrogenase cytochrome b subunit: B8281_16240; succinate dehydrogenase membrane anchor subunit: B8281_16245; succinate dehydrogenase flavoprotein subunit: B8281_01745; succinate dehydrogenase iron-sulfur subunit: B8281_01740.
(9) Fumarate <=> (S)-Malate. (S)-Malate <=> Fumarate + H2O (R01082, EC 4.2.1.2). Catalysed by fumarate hydratase, class II: aspA (B8281_16495).
(10) (S)-Malate => Oxaloacetate. (S)-Malate + NAD+ <=> Oxaloacetate + NADH + H+ (R00342, EC 1.1.1.37). Catalysed by malate dehydrogenase: B8281_03595, B8281_17115. Alternatively: (S)-Malate + Quinone <=> Oxaloacetate + Hydroquinone (R00361, EC 1.1.5.4). Catalysed by malate dehydrogenase (quinone): B8281_10500.

[Methylcitrate cycle (module M00982, complete in this genome)]
(1) Oxaloacetate + Propanoyl-CoA <=> 2-Methylcitrate. 2-Methylcitrate + CoA <=> Propanoyl-CoA + Oxaloacetate + H2O (R00931, EC 2.3.3.5). Catalysed by 2-methylcitrate synthase: B8281_06835.
(2) 2-Methylcitrate => 2-Methyl-trans-aconitate. Reaction R11263. No gene is listed for this step.
(3) 2-Methyl-trans-aconitate => (Z)-But-2-ene-1,2,3-tricarboxylate. Reaction R11264. No gene is listed for this step.
  Alternative to steps 2-3: 2-Methylcitrate => (Z)-But-2-ene-1,2,3-tricarboxylate. 2-Methylcitrate <=> (Z)-But-2-ene-1,2,3-tricarboxylate + H2O (R04424, EC 4.2.1.79). Catalysed by 2-methylcitrate dehydratase: B8281_06825.
(4) (Z)-But-2-ene-1,2,3-tricarboxylate <=> (2S,3R)-3-Hydroxybutane-1,2,3-tricarboxylate. (2S,3R)-3-Hydroxybutane-1,2,3-tricarboxylate <=> (Z)-But-2-ene-1,2,3-tricarboxylate + H2O (R04425, EC 4.2.1.99). Catalysed by aconitate hydratase A / 2-methylisocitrate dehydratase: acnA.
(5) (2S,3R)-3-Hydroxybutane-1,2,3-tricarboxylate <=> Succinate. (2S,3R)-3-Hydroxybutane-1,2,3-tricarboxylate <=> Pyruvate + Succinate (R00409, EC 4.1.3.30). Catalysed by isocitrate/methylisocitrate lyase: B8281_16620; methylisocitrate lyase: B8281_06830.
(6) Succinate <=> Fumarate. Reaction R02164 (B8281_16250, B8281_16255, B8281_16240, B8281_16245, B8281_01745, B8281_01740), as in step 8 of module M00009.
(7) Fumarate <=> (S)-Malate. Reaction R01082 (aspA), as in step 9 of module M00009.
(8) (S)-Malate => Oxaloacetate. Reaction R00342 (B8281_03595, B8281_17115), as in step 10 of module M00009. Alternatively: Reaction R00361 (B8281_10500), as in step 10 of module M00009.

[Glyoxylate cycle (module M00012, complete in this genome)]
(1) Acetyl-CoA + Oxaloacetate <=> Citrate. Reaction R00351 (B8281_16340, B8281_06835), as in step 1 of module M00009.
(2) Citrate => cis-Aconitate. Reaction R01325 (acnA), as in step 2 of module M00009.
(3) cis-Aconitate => Isocitrate. Reaction R01900 (acnA), as in step 2 of module M00009.
(4) Isocitrate => Glyoxylate. Isocitrate <=> Succinate + Glyoxylate (R00479, EC 4.1.3.1). Catalysed by isocitrate/methylisocitrate lyase: B8281_16620.
(5) Acetyl-CoA + Glyoxylate <=> (S)-Malate. (S)-Malate + CoA <=> Acetyl-CoA + H2O + Glyoxylate (R00472, EC 2.3.3.9). Catalysed by malate synthase: B8281_09740, B8281_16625.
(6) (S)-Malate <=> Oxaloacetate. Reaction R00342 (B8281_03595, B8281_17115), as in step 10 of module M00009.

[Glycine cleavage system (module M00621, complete in this genome)]
(1) Glycine + Lipoylprotein <=> [Protein]-S8-aminomethyldihydrolipoyllysine + CO2 (R03425, EC 1.4.4.2). Catalysed by glycine cleavage system P protein (glycine dehydrogenase): B8281_03585.
(2) [Protein]-S8-aminomethyldihydrolipoyllysine + Tetrahydrofolate <=> Dihydrolipoylprotein + 5,10-Methylenetetrahydrofolate + Ammonia (R04125, EC 2.1.2.10). Catalysed by glycine cleavage system T protein (aminomethyltransferase): B8281_03580.
(3) Dihydrolipoylprotein => Lipoylprotein. Dihydrolipoylprotein + NAD+ <=> Lipoylprotein + NADH + H+ (R03815, EC 1.8.1.4). Catalysed by dihydrolipoyl dehydrogenase: B8281_10160, B8281_11240.
(4) From the substrate of step 2: Glycine + Tetrahydrofolate => Ammonia + 5,10-Methylenetetrahydrofolate. Glycine + Tetrahydrofolate + NAD+ <=> 5,10-Methylenetetrahydrofolate + Ammonia + CO2 + NADH + H+ (R01221, EC 1.4.1.27). Catalysed by glycine cleavage system P protein (glycine dehydrogenase): B8281_03585; dihydrolipoyl dehydrogenase: B8281_10160, B8281_11240; glycine cleavage system T protein (aminomethyltransferase): B8281_03580; glycine cleavage system H protein: B8281_03575.

[Serine biosynthesis, glycerate-3P => serine (module M00020, complete in this genome)]
(1) 3-Phospho-D-glycerate => 3-Phosphonooxypyruvate. 3-Phospho-D-glycerate + NAD+ <=> 3-Phosphonooxypyruvate + NADH + H+ (R01513, EC 1.1.1.95). Catalysed by D-3-phosphoglycerate dehydrogenase / 2-oxoglutarate reductase: B8281_14600, B8281_18725.
(2) 3-Phosphonooxypyruvate => O-Phospho-L-serine. O-Phospho-L-serine + 2-Oxoglutarate <=> 3-Phosphonooxypyruvate + L-Glutamate (R04173, EC 2.6.1.52). Catalysed by phosphoserine aminotransferase: B8281_07705.
(3) O-Phospho-L-serine => L-Serine. O-Phospho-L-serine + H2O <=> L-Serine + Orthophosphate (R00582, EC 3.1.3.3). Catalysed by phosphoserine phosphatase: B8281_11590.

[Cysteine biosynthesis, serine => cysteine (module M00021, complete in this genome)]
(1) L-Serine => O-Acetyl-L-serine. L-Serine + Acetyl-CoA <=> O-Acetyl-L-serine + CoA (R00586, EC 2.3.1.30). Catalysed by serine O-acetyltransferase: B8281_15320.
(2) O-Acetyl-L-serine + Hydrogen sulfide => L-Cysteine. O-Acetyl-L-serine + Hydrogen sulfide <=> L-Cysteine + Acetate (R00897, EC 2.5.1.47). Catalysed by cysteine synthase: B8281_15315.

[Phosphate acetyltransferase-acetate kinase pathway, acetyl-CoA => acetate (module M00579, complete in this genome)]
(1) Acetyl-CoA <=> Acetyl phosphate. Acetyl-CoA + Orthophosphate <=> CoA + Acetyl phosphate (R00230, EC 2.3.1.8). Catalysed by phosphate acetyltransferase: B8281_17345.
(2) Acetyl phosphate <=> Acetate. ATP + Acetate <=> ADP + Acetyl phosphate (R00315, EC 2.7.2.1). Catalysed by acetate kinase: B8281_17350.

[Semi-phosphorylative Entner-Doudoroff pathway, gluconate => glycerate-3P (module M00308, partly present)]
(1) D-Gluconic acid => 2-Dehydro-3-deoxy-D-gluconate. Reaction R01538. No gene is listed for this step.
(2) 2-Dehydro-3-deoxy-D-gluconate => 2-Dehydro-3-deoxy-6-phospho-D-gluconate. ATP + 2-Dehydro-3-deoxy-D-gluconate <=> ADP + 2-Dehydro-3-deoxy-6-phospho-D-gluconate (R01541, EC 2.7.1.45). Catalysed by 2-dehydro-3-deoxygluconokinase: B8281_16715.
(3) 2-Dehydro-3-deoxy-6-phospho-D-gluconate <=> D-Glyceraldehyde 3-phosphate + Pyruvate (R05605, EC 4.1.2.14). Catalysed by 2-dehydro-3-deoxyphosphogluconate aldolase / (4S)-4-hydroxy-2-oxoglutarate aldolase: B8281_16720.
(4) D-Glyceraldehyde 3-phosphate <=> 3-Phospho-D-glyceroyl phosphate. Reaction R01061 (B8281_12560), as in step 6 of module M00001.
(5) 3-Phospho-D-glyceroyl phosphate <=> 3-Phospho-D-glycerate. Reaction R01512 (B8281_12565), as in step 7 of module M00001.

[Further reactions]
  Acetyl-CoA => Malonyl-CoA. ATP + Acetyl-CoA + HCO3- <=> ADP + Orthophosphate + Malonyl-CoA (R00742, EC 6.4.1.2). Catalysed by acetyl-CoA/propionyl-CoA/long-chain acyl-CoA carboxylase, biotin carboxylase, biotin carboxyl carrier protein: B8281_16125.
  Propanoyl-CoA => (S)-Methylmalonyl-CoA. ATP + Propanoyl-CoA + HCO3- <=> ADP + Orthophosphate + (S)-Methylmalonyl-CoA (R01859, EC 6.4.1.3). Catalysed by acetyl-CoA/propionyl-CoA/long-chain acyl-CoA carboxylase, biotin carboxylase, biotin carboxyl carrier protein: B8281_16125; propionyl-CoA/long-chain acyl-CoA carboxylase carboxyl transferase subunit: B8281_16090.
  Acetoacetyl-CoA <=> Acetyl-CoA. 2 Acetyl-CoA <=> CoA + Acetoacetyl-CoA (R00238, EC 2.3.1.9). Catalysed by acetyl-CoA C-acetyltransferase: B8281_00940, B8281_06465, B8281_15540, B8281_16605.
  Phosphoenolpyruvate => Oxaloacetate. Orthophosphate + Oxaloacetate <=> H2O + Phosphoenolpyruvate + CO2 (R00345, EC 4.1.1.31). Catalysed by phosphoenolpyruvate carboxylase: B8281_11105.
  D-Erythrose 4-phosphate + Glycerone phosphate => Sedoheptulose 1,7-bisphosphate. Sedoheptulose 1,7-bisphosphate <=> Glycerone phosphate + D-Erythrose 4-phosphate (R01829, EC 4.1.2.13). Catalysed by fructose-bisphosphate aldolase, class II: B8281_01130.
  Pyruvate => Oxaloacetate. ATP + Pyruvate + HCO3- <=> ADP + Orthophosphate + Oxaloacetate (R00344, EC 6.4.1.1). Catalysed by pyruvate carboxylase: B8281_13215.
  Hydrogen peroxide => Oxygen. 2 Hydrogen peroxide <=> Oxygen + 2 H2O (R00009, EC 1.11.1.6). Catalysed by catalase: B8281_14340.
  Glycine => L-Serine. 5,10-Methylenetetrahydrofolate + Glycine + H2O <=> Tetrahydrofolate + L-Serine (R00945, EC 2.1.2.1). Catalysed by glycine hydroxymethyltransferase: B8281_17070.
  (S)-Malate <=> Pyruvate. (S)-Malate + NAD+ <=> Pyruvate + CO2 + NADH + H+ (R00214, EC 1.1.1.38). Catalysed by malate dehydrogenase (oxaloacetate-decarboxylating): B8281_00335, B8281_09735.
  5,10-Methylenetetrahydromethanopterin => 5-Methyl-5,6,7,8-tetrahydromethanopterin. 5,10-Methylenetetrahydromethanopterin + Reduced coenzyme F420 <=> 5-Methyl-5,6,7,8-tetrahydromethanopterin + Coenzyme F420 (R04464, EC 1.5.98.2). Catalysed by 5,10-methylenetetrahydromethanopterin reductase: B8281_01045, B8281_02715.
  Acetate => Acetyl-CoA. ATP + Acetate + CoA <=> AMP + Diphosphate + Acetyl-CoA (R00235, EC 6.2.1.1). Catalysed by acetyl-CoA synthetase: B8281_00360.
  10-Formyltetrahydrofolate => 5,10-Methenyltetrahydrofolate. 5,10-Methenyltetrahydrofolate + H2O <=> 10-Formyltetrahydrofolate + H+ (R01655, EC 3.5.4.9). Catalysed by methylenetetrahydrofolate dehydrogenase (NADP+) / methenyltetrahydrofolate cyclohydrolase: B8281_17065.
  5,10-Methenyltetrahydrofolate => 5,10-Methylenetetrahydrofolate. 5,10-Methylenetetrahydrofolate + NADP+ <=> 5,10-Methenyltetrahydrofolate + NADPH (R01220, EC 1.5.1.5). Catalysed by methylenetetrahydrofolate dehydrogenase (NADP+) / methenyltetrahydrofolate cyclohydrolase: B8281_17065.
  5,10-Methylenetetrahydrofolate => 5-Methyltetrahydrofolate. 5-Methyltetrahydrofolate + NAD+ <=> 5,10-Methylenetetrahydrofolate + NADH + H+ (R07168, EC 1.5.1.54). Catalysed by methylenetetrahydrofolate reductase (NADH): B8281_04485.
  Propanoyl-CoA => Propenoyl-CoA. Propanoyl-CoA + Oxygen <=> Propenoyl-CoA + Hydrogen peroxide (R12356, EC 1.3.3.6). Catalysed by acyl-CoA oxidase: B8281_00930.
  D-Ribose 5-phosphate <=> 5-Phospho-alpha-D-ribose 1-diphosphate. ATP + D-Ribose 5-phosphate <=> AMP + 5-Phospho-alpha-D-ribose 1-diphosphate (R01049, EC 2.7.6.1). Catalysed by ribose-phosphate pyrophosphokinase: B8281_08125.
  2-Oxoglutarate <=> L-Glutamate. L-Glutamate + NADP+ + H2O <=> 2-Oxoglutarate + Ammonia + NADPH + H+ (R00248, EC 1.4.1.3). Catalysed by glutamate dehydrogenase (NAD(P)+): B8281_08615.
  Pyruvate => Acetyl-CoA. Pyruvate + CoA + NAD+ <=> Acetyl-CoA + CO2 + NADH + H+ (R00209, EC 1.2.1.104). Catalysed by pyruvate dehydrogenase E1 component: B8281_10970; dihydrolipoyl dehydrogenase: B8281_10160, B8281_11240; pyruvate dehydrogenase E2 component (dihydrolipoyllysine-residue acetyltransferase): B8281_11235.
  Butanoyl-CoA => Crotonoyl-CoA. Butanoyl-CoA + FAD <=> FADH2 + Crotonoyl-CoA (R01175, EC 1.3.3.6). Catalysed by acyl-CoA oxidase: B8281_00930.
  2-Oxoglutarate => Succinyl-CoA. 2-Oxoglutarate + CoA + NAD+ <=> Succinyl-CoA + CO2 + NADH + H+ (R08549, EC 1.2.1.105). Catalysed by dihydrolipoyl dehydrogenase: B8281_10160, B8281_11240; multifunctional 2-oxoglutarate metabolism enzyme: B8281_09140.
  alpha-D-Glucose 6-phosphate <=> beta-D-Fructose 6-phosphate (R02740, EC 5.3.1.9). Catalysed by glucose-6-phosphate isomerase: B8281_06160.
  L-Serine => Ammonia + Pyruvate. L-Serine <=> Pyruvate + Ammonia (R00220, EC 4.3.1.17, 4.3.1.19). Catalysed by L-serine dehydratase: B8281_04730; threonine dehydratase: B8281_08490, B8281_12995.
  D-Gluconic acid => 6-Phospho-D-gluconate. ATP + D-Gluconic acid <=> ADP + 6-Phospho-D-gluconate (R01737, EC 2.7.1.12). Catalysed by gluconokinase: B8281_05895.

[Modules complete in this genome]
  Serine biosynthesis, glycerate-3P => serine (M00020)
  Cysteine biosynthesis, serine => cysteine (M00021)
  Citrate cycle, first carbon oxidation, oxaloacetate => 2-oxoglutarate (M00010)
  Citrate cycle, second carbon oxidation, 2-oxoglutarate => oxaloacetate (M00011)
  Glyoxylate cycle (M00012)
  Glycolysis, core module involving three-carbon compounds (M00002)
  Pentose phosphate pathway (Pentose phosphate cycle) (M00004)
  PRPP biosynthesis, ribose-5P => PRPP (M00005)
  Pentose phosphate pathway, oxidative phase, glucose-6P => ribulose-5P (M00006)
  Glycolysis (Embden-Meyerhof pathway), glucose => pyruvate (M00001)
  Pentose phosphate pathway, non-oxidative phase, fructose-6P => ribose-5P (M00007)
  Citrate cycle (TCA cycle, Krebs cycle) (M00009)
  Glycine cleavage system (M00621)
  Phosphate acetyltransferase-acetate kinase pathway, acetyl-CoA => acetate (M00579)
  CAM (Crassulacean acid metabolism), dark (M00168)
  Pyruvate oxidation, pyruvate => acetyl-CoA (M00307)
  Methylcitrate cycle (M00982)
